One subsystem of A. oryzae genome-scale model (opencobra/cobratoolbox), a genome-scale metabolic model of an organism or community that the file does not name: 9 reactions and 8 genes.

reaction | equation | compartment | EC | gene rule | PMID
Cholestenol delta-isomerase | zymosterol_C27H44O -> cholesta-7,24-dien-3?-ol | cytosol | 5.3.3.5 | AO090005001216 | -
Delta-24-sterol reductase | cholesta-7,24-dien-3?-ol + NADPH_C21H30N7O17P3 -> 5alpha-cholest-7-en-3beta-ol_C27H46O + NADP(+)_C21H28N7O17P3 | cytosol | 1.3.1.72 | - | -
Sterol delta 5,6-desaturase | 5alpha-cholest-7-en-3beta-ol_C27H46O + NADH_C21H29N7O14P2 + oxygen -> cholesta-5,7-dien-3beta-ol_C27H44O + H2O_H2O + NAD(+)_C21H27N7O14P2 | cytosol | 1.3.3.2 | AO090005001107 | -
7-dehydrocholesterol reductase | cholesta-5,7-dien-3beta-ol_C27H44O + NADPH_C21H30N7O17P3 -> cholesterol_C27H46O + NADP(+)_C21H28N7O17P3 | cytosol | 1.3.1.21 | AO090003000792 | -
Sterol o-acyltransferase | acyl CoAs + cholesterol_C27H46O -> cholesterol esters_C28H45O2R + coenzyme A_C21H36N7O16P3S | cytosol | 2.3.1.26 | AO090009000480 | -
Sterol delta 5,6-desaturase | 5alpha-cholest-7-en-3beta-ol_C27H46O + NADH_C21H29N7O14P2 + oxygen -> cholesta-5,7-dien-3beta-ol_C27H44O + H2O_H2O + NAD(+)_C21H27N7O14P2 | cytosol | 1.3.3.2 | AO090103000138 | -
Sterol delta 5,6-desaturase | 5alpha-cholest-7-en-3beta-ol_C27H46O + NADH_C21H29N7O14P2 + oxygen -> cholesta-5,7-dien-3beta-ol_C27H44O + H2O_H2O + NAD(+)_C21H27N7O14P2 | cytosol | 1.3.3.2 | AO090701000022 | -
Cholestenol delta-isomerase | zymosterol_C27H44O -> cholesta-7,24-dien-3?-ol | cytosol | 5.3.3.5 | AO090026000084 | -
Cholestenol delta-isomerase | zymosterol_C27H44O -> cholesta-7,24-dien-3?-ol | cytosol | 5.3.3.5 | ZY097910 | -

Subsystem: Cholesterol Metabolism